Oxidative Phosphorylation (SMP0419583)

Organism: Clostridium clostridioforme CM201
Category: Metabolite Pathway / Metabolic
Propagated by homology from SMP0000936

Summary:
The process of oxidative phosphorylation involves multiple interactions of ubiquinone with succinic acid, resulting in a fumaric acid and ubiquinol. Ubiquinone interacts with succinic acid through a succinate:quinone oxidoreductase resulting in a fumaric acid an ubiquinol. This enzyme has various cofactors, ferroheme b, 2FE-2S, FAD, and 3Fe-4S iron-sulfur cluster. Then 2 ubiquinol interact with oxygen and 4 hydrogen ion through a cytochrome bd-I terminal oxidase resulting in a 4 hydrogen ion transferred into the periplasmic space, 2 water returned into the cytoplasm and 2 ubiquinone, which stay in the inner membrane. The ubiquinone interacts with succinic acid through a succinate:quinone oxidoreductase resulting in a fumaric acid an ubiquinol. Then 2 ubiquinol interacts with oxygen and 4 hydrogen ion through a cytochrome bd-II terminal oxidase resulting in a 4 hydrogen ion transferred into the periplasmic space, 2 water returned into the cytoplasm and 2 ubiquinone, which stay in the inner membrane. The ubiquinone interacts with succinic acid through a succinate:quinone oxidoreductase resulting in a fumaric acid an ubiquinol. The 2 ubiquinol interact with oxygen and 8 hydrogen ion through a cytochrome bo terminal oxidase resulting in a 8 hydrogen ion transferred into the periplasmic space, 2 water returned into the cytoplasm and 2 ubiquinone, which stays in the inner membrane. The ubiquinone then interacts with 5 hydrogen ion through a NADH dependent ubiquinone oxidoreductase I resulting in NAD, hydrogen ion released into the periplasmic space and an ubiquinol. The ubiquinol is then processed reacting with oxygen, and 4 hydrogen through a ion cytochrome bd-I terminal oxidase resulting in 4 hydrogen ions released into the periplasmic space, 2 water molecules into the cytoplasm and 2 ubiquinones. The ubiquinone then interacts with 5 hydrogen ion through a NADH dependent ubiquinone oxidoreductase I resulting in NAD, hydrogen ion released into the periplasmic space and an ubiquinol. The 2 ubiquinol interact with oxygen and 8 hydrogen ion through a cytochrome bo terminal oxidase resulting in a 8 hydrogen ion transferred into the periplasmic space, 2 water returned into the cytoplasm and 2 ubiquinone, which stays in the inner membrane.